664662.50 (emmamglass/PATHGENN): Lysine biosynthesis
Organism: Borreliella bavariensis
5 reactions and 5 genes.
The model file names no subsystems; reactions are grouped by the subsystem or pathway that their identifiers have in BiGG, VMH, KEGG or MetaCyc, so a group may be only a fragment of its pathway.
Gene identifiers with a prefix, such as bga:BG0200, appear to be sequence matches in KEGG and can belong to other species.

1. Udp-N-Acetylmuramoyl-L-Alanyl-D-Glutamate:(L)-Meso-2,6-Diaminoheptanedioate Gamma-Ligase (Adp-Forming) (rxn02011_c), EC 6.3.2.13
   meso-2,6-Diaminopimelate + ATP + UDP-N-acetylmuramoyl-L-alanyl-D-glutamate → UDP-N-acetylmuramoyl-L-alanyl-D-gamma-glutamyl-meso-2-6-diaminopimelate + ADP + Phosphate + H+  (cytosol)
   Genes: bga:BG0200

2. UDP-N-acetylmuramoyl-L-alanyl-D-glutamyl-meso-2,6-diaminopimeloyl-D-alanyl-D-alanine synthetase (rxn13914_c), EC 6.3.2.10, 6.3.2.15
   ATP + Ala-Ala + UDP-N-acetylmuramoyl-L-alanyl-D-gamma-glutamyl-meso-2-6-diaminopimelate ⇌ UDP-N-acetylmuramoyl-L-alanyl-D-glutamyl-6-carboxy-L-lysyl-D-alanyl- D-alanine + ADP + Phosphate + H+  (cytosol)
   Genes: hmo:HM1_1592 or bga:BG0308 or net:Neut_0908 or halk:CUU95_12670

3. Acetyl-Coa:2-Oxoglutarate C-Acetyltransferase (Thioester-Hydrolysing, Carboxymethyl Forming) (rxn00202_c), EC 2.3.3.14, 4.1.3.21
   H2O + Acetyl-CoA + 2-Oxoglutarate → Homocitrate + CoA + H+  (cytosol)

4. L-2-Aminoadipate:2-oxoglutarate aminotransferase (rxn01423_c), EC 2.6.1.39
   L-2-Aminoadipate + 2-Oxoglutarate ⇌ 2-Oxoadipate + L-Glutamate  (cytosol)

5. (1R,2S)-1-Hydroxybutane-1,2,4-Tricarboxylate:Nad+ Oxidoreductase (Decarboxylating) (rxn01419_c), EC 1.1.1.286, 1.1.1.87
   Homoisocitrate + NAD → NADH + CO2 + 2-Oxoadipate  (cytosol)

Genes: bga:BG0200, hmo:HM1_1592, bga:BG0308, net:Neut_0908, halk:CUU95_12670